One subsystem of iYL1228 strain model KP12796, a genome-scale metabolic model of Klebsiella pneumoniae strain KP12796: 240 reactions and 6 genes (part 1 of 2).

1. 23cAMP transport via diffusion (extracellular to periplasm)
   2',3'-Cyclic AMP [extracellular space] ⇌ 2',3'-Cyclic AMP [periplasm]
   Genes: phoE or ompC or KPN_02430 or ompF or ompN

2. 23cCMP transport via diffusion (extracellular to periplasm)
   2',3'-Cyclic CMP [extracellular space] ⇌ 2',3'-Cyclic CMP [periplasm]
   Genes: phoE or ompC or KPN_02430 or ompF or ompN

3. 23cGMP transport via diffusion (extracellular to periplasm)
   2',3'-Cyclic GMP [extracellular space] ⇌ 2',3'-Cyclic GMP [periplasm]
   Genes: phoE or ompC or KPN_02430 or ompF or ompN

4. 23cUMP transport via diffusion (extracellular to periplasm)
   2',3'-Cyclic UMP [extracellular space] ⇌ 2',3'-Cyclic UMP [periplasm]
   Genes: phoE or ompC or KPN_02430 or ompF or ompN

5. 2,3-diaminopropionate transport via diffusion
   2,3-diaminopropionate [extracellular space] ⇌ 2,3-diaminopropionate [periplasm]
   Genes: phoE or ompC or KPN_02430 or ompF or ompN

6. Meso-2,6-Diaminoheptanedioate transport via diffusion (extracellular to periplasm)
   Meso-2,6-Diaminoheptanedioate [extracellular space] ⇌ Meso-2,6-Diaminoheptanedioate [periplasm]
   Genes: phoE or ompC or KPN_02430 or ompF or ompN

7. Dihydroxyphenylacetaldehyde transport via diffusion (extracellular to periplasm)
   3,4-Dihydroxyphenylacetaldehyde [extracellular space] ⇌ 3,4-Dihydroxyphenylacetaldehyde [periplasm]
   Genes: phoE or ompC or KPN_02430 or ompF or ompN

8. 3AMP transport via diffusion (extracellular to periplasm)
   3 AMP C10H12N5O7P [extracellular space] ⇌ 3 AMP C10H12N5O7P [periplasm]
   Genes: phoE or ompC or KPN_02430 or ompF or ompN

9. 3CMP transport via diffusion (extracellular to periplasm)
   3 CMP C9H12N3O8P [extracellular space] ⇌ 3 CMP C9H12N3O8P [periplasm]
   Genes: phoE or ompC or KPN_02430 or ompF or ompN

10. 3GMP transport via diffusion (extracellular to periplasm)
   Guanosine 3 phosphate C10H12N5O8P [extracellular space] ⇌ Guanosine 3 phosphate C10H12N5O8P [periplasm]
   Genes: phoE or ompC or KPN_02430 or ompF or ompN

11. LalaDgluMdap (tripeptide) transport via diffusion (extracellular to periplasm)
   L-alanine-D-glutamate-meso-2,6-diaminoheptanedioate [extracellular space] ⇌ L-alanine-D-glutamate-meso-2,6-diaminoheptanedioate [periplasm]
   Genes: phoE or ompC or KPN_02430 or ompF or ompN

12. 3UMP transport via diffusion (extracellular to periplasm)
   3 UMP C9H11N2O9P [extracellular space] ⇌ 3 UMP C9H11N2O9P [periplasm]
   Genes: phoE or ompC or KPN_02430 or ompF or ompN

13. 4-hydroxyphenylacetaldehyde transport via diffusion (extracellular to periplasm)
   4-Hydroxyphenylacetaldehyde [extracellular space] ⇌ 4-Hydroxyphenylacetaldehyde [periplasm]
   Genes: phoE or ompC or KPN_02430 or ompF or ompN

14. LalaDgluMdapDala (pentapeptide) transport via diffusion (extracellular to periplasm)
   L-alanine-D-glutamate-meso-2,6-diaminoheptanedioate-D-alanine [extracellular space] ⇌ L-alanine-D-glutamate-meso-2,6-diaminoheptanedioate-D-alanine [periplasm]
   Genes: phoE or ompC or KPN_02430 or ompF or ompN

15. 5-Dehydro-D-gluconate transport via diffusion (extracellular to periplasm)
   5-Dehydro-D-gluconate [extracellular space] ⇌ 5-Dehydro-D-gluconate [periplasm]
   Genes: phoE or ompC or KPN_02430 or ompF or ompN

16. 4-aminobutyrate transport via diffusion (extracellular to periplasm)
   4-Aminobutanoate [periplasm] → 4-Aminobutanoate [extracellular space]
   Genes: phoE or ompC or KPN_02430 or ompF or ompN

17. Acetaldehyde transport via diffusion (extracellular to periplasm)
   Acetaldehyde [extracellular space] ⇌ Acetaldehyde [periplasm]
   Genes: phoE or ompC or KPN_02430 or ompF or ompN

18. N-acetyl-D-galactosamine 1-phosphate transport via diffusion (extracellular to periplasm)
   N-Acetyl-D-galactosamine 1-phosphate [extracellular space] ⇌ N-Acetyl-D-galactosamine 1-phosphate [periplasm]
   Genes: phoE or ompC or KPN_02430 or ompF or ompN

19. N-acetyl-D-galactosamine transport via diffusion (extracellular to periplasm)
   N-Acetyl-D-galactosamine [extracellular space] ⇌ N-Acetyl-D-galactosamine [periplasm]
   Genes: phoE or ompC or KPN_02430 or ompF or ompN

20. N-acetyl-D-glucosamine 1-phosphate transport via diffusion (extracellular to periplasm)
   N-Acetyl-D-glucosamine 1-phosphate [extracellular space] ⇌ N-Acetyl-D-glucosamine 1-phosphate [periplasm]
   Genes: phoE or ompC or KPN_02430 or ompF or ompN

21. N-Acetyl-D-glucosamine transport via diffusion (extracellular to periplasm)
   N-Acetyl-D-glucosamine [extracellular space] ⇌ N-Acetyl-D-glucosamine [periplasm]
   Genes: phoE or ompC or KPN_02430 or ompF or ompN

22. N-acetyl-D-mannosamine transport via diffusion (extracellular to periplasm)
   N-Acetyl-D-mannosamine [periplasm] → N-Acetyl-D-mannosamine [extracellular space]
   Genes: phoE or ompC or KPN_02430 or ompF or ompN

23. N-acetylmuramate transport via diffusion (extracellular to periplasm)
   N-Acetylmuramate [extracellular space] → N-Acetylmuramate [periplasm]
   Genes: phoE or ompC or KPN_02430 or ompF or ompN

24. O-Acetyl-L-serine transport via diffusion (extracellular to periplasm)
   O-Acetyl-L-serine [extracellular space] ⇌ O-Acetyl-L-serine [periplasm]
   Genes: phoE or ompC or KPN_02430 or ompF or ompN

25. Acetate transport via diffusion (extracellular to periplasm)
   Acetate [extracellular space] ⇌ Acetate [periplasm]
   Genes: phoE or ompC or KPN_02430 or ompF or ompN

26. Adenine transport via diffusion (extracellular to periplasm)
   Adenine [extracellular space] ⇌ Adenine [periplasm]
   Genes: phoE or ompC or KPN_02430 or ompF or ompN

27. Agmatine transport via diffusion (extracellular to periplasm)
   Agmatine [extracellular space] ⇌ Agmatine [periplasm]
   Genes: phoE or ompC or KPN_02430 or ompF or ompN

28. Alpha-ketoglutarate transport via diffusion (extracellular to periplasm)
   2-Oxoglutarate [periplasm] → 2-Oxoglutarate [extracellular space]
   Genes: phoE or ompC or KPN_02430 or ompF or ompN

29. D-alanyl-D-alanine (DalaDala) transport via diffusion (extracellular to periplasm)
   D-Alanyl-D-alanine [extracellular space] ⇌ D-Alanyl-D-alanine [periplasm]
   Genes: phoE or ompC or KPN_02430 or ompF or ompN

30. L-alanine transport via diffusion (extracellular to periplasm)
   L-Alanine [extracellular space] ⇌ L-Alanine [periplasm]
   Genes: phoE or ompC or KPN_02430 or ompF or ompN

31. Allose transport via diffusion (extracellular to periplasm)
   D-Allose [extracellular space] ⇌ D-Allose [periplasm]
   Genes: phoE or ompC or KPN_02430 or ompF or ompN

32. AMP transport via diffusion (extracellular to periplasm)
   AMP C10H12N5O7P [extracellular space] ⇌ AMP C10H12N5O7P [periplasm]
   Genes: phoE or ompC or KPN_02430 or ompF or ompN

33. GlcNAc-anhMurNAc transport via diffusion (extracellular to periplasm)
   N-Acetyl-D-glucosamine(anhydrous)N-Acetylmuramic acid [extracellular space] ⇌ N-Acetyl-D-glucosamine(anhydrous)N-Acetylmuramic acid [periplasm]
   Genes: phoE or ompC or KPN_02430 or ompF or ompN

34. L-arabinose transport via diffusion (extracellular to periplasm)
   L-Arabinose [extracellular space] ⇌ L-Arabinose [periplasm]
   Genes: phoE or ompC or KPN_02430 or ompF or ompN

35. L-arginine transport via diffusion (extracellular to periplasm)
   L-Arginine [extracellular space] ⇌ L-Arginine [periplasm]
   Genes: phoE or ompC or KPN_02430 or ompF or ompN

36. L-ascorbate transport via diffusion (extracellular to periplasm)
   L-Ascorbate [extracellular space] ⇌ L-Ascorbate [periplasm]
   Genes: phoE or ompC or KPN_02430 or ompF or ompN

37. L-asparagine transport via diffusion (extracellular to periplasm)
   L-Asparagine [extracellular space] ⇌ L-Asparagine [periplasm]
   Genes: phoE or ompC or KPN_02430 or ompF or ompN

38. Arsenite transport via diffusion (extracellular to periplasm)
   Arsenite [extracellular space] ⇌ Arsenite [periplasm]
   Genes: phoE or ompC or KPN_02430 or ompF or ompN

39. L-aspartate transport via diffusion (extracellular to periplasm)
   L-Aspartate [extracellular space] ⇌ L-Aspartate [periplasm]
   Genes: phoE or ompC or KPN_02430 or ompF or ompN

40. Beta-alanine transport via diffusion (extracellular to periplasm)
   Beta-Alanine [extracellular space] ⇌ Beta-Alanine [periplasm]
   Genes: phoE or ompC or KPN_02430 or ompF or ompN

41. Butanesulfonate transport via diffusion (extracellular to periplasm)
   Butanesulfonate [extracellular space] ⇌ Butanesulfonate [periplasm]
   Genes: phoE or ompC or KPN_02430 or ompF or ompN

42. Butyrate transport via diffusion (extracellular to periplasm)
   Butyrate (n-C4:0) [extracellular space] ⇌ Butyrate (n-C4:0) [periplasm]
   Genes: phoE or ompC or KPN_02430 or ompF or ompN

43. Calcium (Ca+2) transport via diffusion (extracellular to periplasm), EC 3.6.3.8
   Calcium [extracellular space] ⇌ Calcium [periplasm]
   Genes: phoE or ompC or KPN_02430 or ompF or ompN

44. Cadmium (Cd+2) transport via diffusion (extracellular to periplasm)
   Cadmium [extracellular space] ⇌ Cadmium [periplasm]
   Genes: phoE or ompC or KPN_02430 or ompF or ompN

45. L-Cysteinylglycine transport via diffusion (extracellular to periplasm)
   Cys Gly C5H10N2O3S [extracellular space] ⇌ Cys Gly C5H10N2O3S [periplasm]
   Genes: phoE or ompC or KPN_02430 or ompF or ompN

46. Choline transport via diffusion (extracellular to periplasm)
   Choline C5H14NO [extracellular space] ⇌ Choline C5H14NO [periplasm]
   Genes: phoE or ompC or KPN_02430 or ompF or ompN

47. Chloride (Cl-1) transport via diffusion (extracellular to periplasm)
   Chloride [extracellular space] ⇌ Chloride [periplasm]
   Genes: phoE or ompC or KPN_02430 or ompF or ompN

48. CMP transport via diffusion (extracellular to periplasm)
   CMP C9H12N3O8P [extracellular space] ⇌ CMP C9H12N3O8P [periplasm]
   Genes: phoE or ompC or KPN_02430 or ompF or ompN

49. CO2 transport via diffusion (extracellular to periplasm)
   CO2 [extracellular space] ⇌ CO2 [periplasm]
   Genes: phoE or ompC or KPN_02430 or ompF or ompN

50. Cobalt (Co+2) transport via diffusion (extracellular to periplasm)
   Co2+ [extracellular space] ⇌ Co2+ [periplasm]
   Genes: phoE or ompC or KPN_02430 or ompF or ompN

51. L-carnitine transport via diffusion (extracellular to periplasm)
   L-Carnitine [extracellular space] ⇌ L-Carnitine [periplasm]
   Genes: phoE or ompC or KPN_02430 or ompF or ompN

52. Cytosine transport via diffusion (extracellular to periplasm)
   Cytosine [extracellular space] ⇌ Cytosine [periplasm]
   Genes: phoE or ompC or KPN_02430 or ompF or ompN

53. Copper (Cu+2) transport via diffusion (extracellular to periplasm)
   Copper [extracellular space] ⇌ Copper [periplasm]
   Genes: phoE or ompC or KPN_02430 or ompF or ompN

54. Copper (Cu+1) transport via diffusion (extracellular to periplasm)
   Cu+ [extracellular space] ⇌ Cu+ [periplasm]
   Genes: phoE or ompC or KPN_02430 or ompF or ompN

55. Cyanide transport via diffusion (extracellular to periplasm)
   Hydrogen cyanide [extracellular space] ⇌ Hydrogen cyanide [periplasm]
   Genes: phoE or ompC or KPN_02430 or ompF or ompN

56. Cyanate transport via diffusion (extracellular to periplasm)
   Cyanate [extracellular space] ⇌ Cyanate [periplasm]
   Genes: phoE or ompC or KPN_02430 or ompF or ompN

57. D-cysteine transport via diffusion (extracellular to periplasm)
   D-Cysteine [extracellular space] ⇌ D-Cysteine [periplasm]
   Genes: phoE or ompC or KPN_02430 or ompF or ompN

58. L-cysteine transport via diffusion (extracellular to periplasm)
   L-Cysteine [extracellular space] ⇌ L-Cysteine [periplasm]
   Genes: phoE or ompC or KPN_02430 or ompF or ompN

59. Cytidine transport via diffusion (extracellular to periplasm)
   Cytidine [extracellular space] ⇌ Cytidine [periplasm]
   Genes: phoE or ompC or KPN_02430 or ompF or ompN

60. D-lactate transport via diffusion (extracellular to periplasm)
   D-Lactate [extracellular space] ⇌ D-Lactate [periplasm]
   Genes: phoE or ompC or KPN_02430 or ompF or ompN

61. D-Alanine transport via diffusion (extracellular to periplasm)
   D-Alanine [extracellular space] ⇌ D-Alanine [periplasm]
   Genes: phoE or ompC or KPN_02430 or ompF or ompN

62. DAMP transport via diffusion (extracellular to periplasm)
   DAMP C10H12N5O6P [extracellular space] ⇌ DAMP C10H12N5O6P [periplasm]
   Genes: phoE or ompC or KPN_02430 or ompF or ompN

63. 1,5-Diaminopentane transport via diffusion (extracellular to periplasm)
   1,5-Diaminopentane [extracellular space] ⇌ 1,5-Diaminopentane [periplasm]
   Genes: phoE or ompC or KPN_02430 or ompF or ompN

64. Decanoate transport via diffusion (extracellular to periplasm)
   Decanoate (n-C10:0) [periplasm] → Decanoate (n-C10:0) [extracellular space]
   Genes: phoE or ompC or KPN_02430 or ompF or ompN

65. DCMP transport via diffusion (extracellular to periplasm)
   DCMP C9H12N3O7P [extracellular space] ⇌ DCMP C9H12N3O7P [periplasm]
   Genes: phoE or ompC or KPN_02430 or ompF or ompN

66. 2-dehydro-3-deoxy-D-gluconate transport via diffusion (extracellular to periplasm)
   2-Dehydro-3-deoxy-D-gluconate [extracellular space] ⇌ 2-Dehydro-3-deoxy-D-gluconate [periplasm]
   Genes: phoE or ompC or KPN_02430 or ompF or ompN

67. DGMP transport via diffusion (extracellular to periplasm)
   DGMP C10H12N5O7P [extracellular space] ⇌ DGMP C10H12N5O7P [periplasm]
   Genes: phoE or ompC or KPN_02430 or ompF or ompN

68. Deoxyguanosine transport via diffusion (extracellular to periplasm)
   Deoxyguanosine [extracellular space] ⇌ Deoxyguanosine [periplasm]
   Genes: phoE or ompC or KPN_02430 or ompF or ompN

69. Dihydroxyacetone transport via diffusion (extracellular to periplasm)
   Dihydroxyacetone [extracellular space] ⇌ Dihydroxyacetone [periplasm]
   Genes: phoE or ompC or KPN_02430 or ompF or ompN

70. DIMP transport via diffusion (extracellular to periplasm)
   DIMP C10H12N4O7P [extracellular space] ⇌ DIMP C10H12N4O7P [periplasm]
   Genes: phoE or ompC or KPN_02430 or ompF or ompN

71. Deoxyinosine transport via diffusion (extracellular to periplasm)
   Deoxyinosine [extracellular space] ⇌ Deoxyinosine [periplasm]
   Genes: phoE or ompC or KPN_02430 or ompF or ompN

72. Dimethyl sulfoxide transport via diffusion (extracellular to periplasm)
   Dimethyl sulfoxide [extracellular space] ⇌ Dimethyl sulfoxide [periplasm]
   Genes: phoE or ompC or KPN_02430 or ompF or ompN

73. Dimethyl sulfide transport via diffusion (extracellular to periplasm)
   Dimethyl sulfide [extracellular space] ⇌ Dimethyl sulfide [periplasm]
   Genes: phoE or ompC or KPN_02430 or ompF or ompN

74. Dopamine transport via diffusion (extracellular to periplasm)
   Dopamine [extracellular space] ⇌ Dopamine [periplasm]
   Genes: phoE or ompC or KPN_02430 or ompF or ompN

75. D-serine transport via diffusion (extracellular to periplasm)
   D-Serine [extracellular space] ⇌ D-Serine [periplasm]
   Genes: phoE or ompC or KPN_02430 or ompF or ompN

76. DTMP transport via diffusion (extracellular to periplasm)
   DTMP C10H13N2O8P [extracellular space] ⇌ DTMP C10H13N2O8P [periplasm]
   Genes: phoE or ompC or KPN_02430 or ompF or ompN

77. DUMP transport via diffusion (extracellular to periplasm)
   DUMP C9H11N2O8P [extracellular space] ⇌ DUMP C9H11N2O8P [periplasm]
   Genes: phoE or ompC or KPN_02430 or ompF or ompN

78. Ethanolamine transport via diffusion (extracellular)
   Ethanolamine [extracellular space] ⇌ Ethanolamine [periplasm]
   Genes: phoE or ompC or KPN_02430 or ompF or ompN

79. Ethanesulfonate transport via diffusion (extracellular to periplasm)
   Ethanesulfonate [extracellular space] ⇌ Ethanesulfonate [periplasm]
   Genes: phoE or ompC or KPN_02430 or ompF or ompN

80. Ethanol transport via diffusion (extracellular to periplasm)
   Ethanol [extracellular space] ⇌ Ethanol [periplasm]
   Genes: phoE or ompC or KPN_02430 or ompF or ompN

81. Fructose 6-phosphate transport via diffusion (extracellular to periplasm)
   D-Fructose 6-phosphate [extracellular space] ⇌ D-Fructose 6-phosphate [periplasm]
   Genes: phoE or ompC or KPN_02430 or ompF or ompN

82. Formaldehyde transport via diffusion (extracellular to periplasm)
   Formaldehyde [extracellular space] ⇌ Formaldehyde [periplasm]
   Genes: phoE or ompC or KPN_02430 or ompF or ompN

83. Iron (II) transport via diffusion (extracellular to periplasm)
   Fe2+ [extracellular space] ⇌ Fe2+ [periplasm]
   Genes: phoE or ompC or KPN_02430 or ompF or ompN

84. Iron (III) transport via diffusion (extracellular to periplasm)
   Iron (Fe3+) [extracellular space] ⇌ Iron (Fe3+) [periplasm]
   Genes: phoE or ompC or KPN_02430 or ompF or ompN

85. Formate transport via diffusion (extracellular to periplasm)
   Formate [periplasm] → Formate [extracellular space]
   Genes: phoE or ompC or KPN_02430 or ompF or ompN

86. Fructoselysine transporter via diffusion (extracellular)
   Fructoselysine [extracellular space] ⇌ Fructoselysine [periplasm]
   Genes: phoE or ompC or KPN_02430 or ompF or ompN

87. D-fructuronate transport via diffusion (extracellular)
   D-Fructuronate [extracellular space] ⇌ D-Fructuronate [periplasm]
   Genes: phoE or ompC or KPN_02430 or ompF or ompN

88. D-fructose transport via diffusion (extracellular to periplasm)
   D-Fructose [extracellular space] ⇌ D-Fructose [periplasm]
   Genes: phoE or ompC or KPN_02430 or ompF or ompN

89. L-fucose transport via diffusion (extracellular to periplasm)
   L-Fucose [extracellular space] ⇌ L-Fucose [periplasm]
   Genes: phoE or ompC or KPN_02430 or ompF or ompN

90. Fumarate transport via diffusion (extracellular to periplasm)
   Fumarate [periplasm] → Fumarate [extracellular space]
   Genes: phoE or ompC or KPN_02430 or ompF or ompN

91. D-glucose 1-phosphate transport via diffusion
   D-Glucose 1-phosphate [extracellular space] ⇌ D-Glucose 1-phosphate [periplasm]
   Genes: phoE or ompC or KPN_02430 or ompF or ompN

92. Glycero-3-phosphocholine transport via diffusion (extracellular to periplasm)
   Sn-Glycero-3-phosphocholine [extracellular space] ⇌ Sn-Glycero-3-phosphocholine [periplasm]
   Genes: phoE or ompC or KPN_02430 or ompF or ompN

93. Glycero-3-phosphoethanolamine transport via diffusion (extracellular to periplasm)
   Sn-Glycero-3-phosphoethanolamine [extracellular space] ⇌ Sn-Glycero-3-phosphoethanolamine [periplasm]
   Genes: phoE or ompC or KPN_02430 or ompF or ompN

94. Glycerophoglycerol transport via diffusion (extracellular to periplasm)
   Glycerophosphoglycerol [extracellular space] ⇌ Glycerophosphoglycerol [periplasm]
   Genes: phoE or ompC or KPN_02430 or ompF or ompN

95. Glycero-3-phospho-1-inositol transport via diffusion (extracellular to periplasm)
   Sn-Glycero-3-phospho-1-inositol [extracellular space] ⇌ Sn-Glycero-3-phospho-1-inositol [periplasm]
   Genes: phoE or ompC or KPN_02430 or ompF or ompN

96. Glycerophosphserine transport via diffusion (extracellular to periplasm)
   Glycerophosphoserine [extracellular space] ⇌ Glycerophosphoserine [periplasm]
   Genes: phoE or ompC or KPN_02430 or ompF or ompN

97. Glucose 6-phosphate transport via diffusion (extracellular to periplasm)
   D-Glucose 6-phosphate [extracellular space] ⇌ D-Glucose 6-phosphate [periplasm]
   Genes: phoE or ompC or KPN_02430 or ompF or ompN

98. D-galactose 1-phosphate transport via diffusion (extracellular to periplasm)
   Alpha-D-Galactose 1-phosphate [extracellular space] ⇌ Alpha-D-Galactose 1-phosphate [periplasm]
   Genes: phoE or ompC or KPN_02430 or ompF or ompN

99. Beta D-galactose transport via diffusion (extracellular to periplasm)
   Beta D-Galactose [extracellular space] ⇌ Beta D-Galactose [periplasm]
   Genes: phoE or ompC or KPN_02430 or ompF or ompN

100. L-galactonate transport via diffusion (extracellular to periplasm)
   L-Galactonate [extracellular space] ⇌ L-Galactonate [periplasm]
   Genes: phoE or ompC or KPN_02430 or ompF or ompN

101. D-galactonate transport via diffusion (extracellular to periplasm)
   D-Galactonate [extracellular space] ⇌ D-Galactonate [periplasm]
   Genes: phoE or ompC or KPN_02430 or ompF or ompN

102. D-galactarte transport via diffusion (extracellular to periplasm)
   D-Galactarate [extracellular space] ⇌ D-Galactarate [periplasm]
   Genes: phoE or ompC or KPN_02430 or ompF or ompN

103. Galactitol transport via diffusion (extracellular to periplasm)
   Galactitol [extracellular space] ⇌ Galactitol [periplasm]
   Genes: phoE or ompC or KPN_02430 or ompF or ompN

104. D-galacturonate transport via diffusion (extracellular to periplasm)
   D-Galacturonate [extracellular space] ⇌ D-Galacturonate [periplasm]
   Genes: phoE or ompC or KPN_02430 or ompF or ompN

105. D-galactose transport via diffusion (extracellular to periplasm)
   D-Galactose [extracellular space] ⇌ D-Galactose [periplasm]
   Genes: phoE or ompC or KPN_02430 or ompF or ompN

106. D-glucosamine 6-phosphate transport via diffusion (extracellular to periplasm)
   D-Glucosamine 6-phosphate [extracellular space] ⇌ D-Glucosamine 6-phosphate [periplasm]
   Genes: phoE or ompC or KPN_02430 or ompF or ompN

107. D-glucosamine transport via diffusion (extracellular to periplasm)
   D-Glucosamine [extracellular space] ⇌ D-Glucosamine [periplasm]
   Genes: phoE or ompC or KPN_02430 or ompF or ompN

108. GDP transport via diffusion (extracellular to periplasm)
   GDP C10H12N5O11P2 [extracellular space] ⇌ GDP C10H12N5O11P2 [periplasm]
   Genes: phoE or ompC or KPN_02430 or ompF or ompN

109. D-gluconate transport via diffusion (extracellular to periplasm)
   D-Gluconate [extracellular space] ⇌ D-Gluconate [periplasm]
   Genes: phoE or ompC or KPN_02430 or ompF or ompN

110. D-glucarate transport via diffusion (extracellular to periplasm)
   D-Glucarate [extracellular space] ⇌ D-Glucarate [periplasm]
   Genes: phoE or ompC or KPN_02430 or ompF or ompN

111. D-glucuronate 1-phosphate transport via diffusion (extracellular to periplasm)
   D-Glucuronate 1-phosphate [extracellular space] ⇌ D-Glucuronate 1-phosphate [periplasm]
   Genes: phoE or ompC or KPN_02430 or ompF or ompN

112. D-glucuronat transport via diffusion (extracellular to periplasm)
   D-Glucuronate [extracellular space] ⇌ D-Glucuronate [periplasm]
   Genes: phoE or ompC or KPN_02430 or ompF or ompN

113. Glucose transport via diffusion (extracellular to periplasm)
   D-Glucose [extracellular space] ⇌ D-Glucose [periplasm]
   Genes: phoE or ompC or KPN_02430 or ompF or ompN

114. L-glutamine transport via diffusion (extracellular to periplasm)
   L-Glutamine [extracellular space] ⇌ L-Glutamine [periplasm]
   Genes: phoE or ompC or KPN_02430 or ompF or ompN

115. L-glutamate transport via diffusion (extracellular to periplasm)
   L-Glutamate [extracellular space] ⇌ L-Glutamate [periplasm]
   Genes: phoE or ompC or KPN_02430 or ompF or ompN

116. Glyceraldehyde transport via diffusion (extracellular to periplasm)
   D-Glyceraldehyde [extracellular space] ⇌ D-Glyceraldehyde [periplasm]
   Genes: phoE or ompC or KPN_02430 or ompF or ompN

117. Glycine betaine transport via diffusion (extracellular to periplasm)
   Glycine betaine [extracellular space] ⇌ Glycine betaine [periplasm]
   Genes: phoE or ompC or KPN_02430 or ompF or ompN

118. Glycerol-2-phosphate transport via diffusion (extracellular to periplasm)
   Glycerol 2-phosphate [extracellular space] ⇌ Glycerol 2-phosphate [periplasm]
   Genes: phoE or ompC or KPN_02430 or ompF or ompN

Subsystem: Transport, Outer Membrane Porin